One subsystem of all_models_refined (auz107/DS_Lab), a genome-scale metabolic model of Zea mays: 24 reactions and 27 genes.
The model file names no subsystems; reactions are grouped by the subsystem or pathway that their identifiers have in BiGG, VMH, KEGG or MetaCyc, so a group may be only a fragment of its pathway.

reaction | equation | compartment | EC | gene rule | PMID
maltose glucohydrolase | H2O + Maltose → 2 alpha-D-Glucose | cytosol | - | LOC103625884 | -
R06088 | H2O + Reiniose ⇌ alpha-D-Glucose + beta-D-Fructose | cytosol | - | LOC100282748 | -
ATP:D-fructose 6-phosphotransferase | ATP + beta-D-Fructose → ADP + 2 H+ + beta-D-Fructose 6-phosphate | cytosol | - | - | -
Sucrose 6-phosphate fructohydrolase | alpha-D-Glucose 6-phosphate + beta-D-Fructose → H2O + Sucrose-6-phosphate | cytosol | - | - | -
UDP-glucose:D-fructose-6-phosphate 2-alpha-D-glucosyltransferase | UDP-glucose + D-Fructose 6-phosphate → H+ + UDP + Sucrose 6-phosphate | cytosol | - | LOC100279878 | -
UDP-glucose:D-fructose 2-alpha-D-glucosyltransferase | UDP-glucose + D-Fructose ⇌ H+ + UDP + Sucrose | cytosol | - | (LOC606466 or LOC542177 or LOC542177 or LOC100282820 or LOC542177 or LOC542177 or LOC100283899 or LOC606466 or LOC542177 or LOC100283452) or LOC542177 | -
ATP:alpha-D-glucose-1-phosphate adenyltransferase | ATP + D-Glucose 1-phosphate ⇌ Diphosphate + ADP-glucose | cytosol | - | LOC100282053 | -
ATP:alpha-D-glucose-1-phosphate adenyltransferase | ATP + D-Glucose 1-phosphate ⇌ Diphosphate + ADP-glucose | compartment p | - | LOC103643994 or LOC103643994 | -
UDP-D-glucuronate carboxy-lyase (UDP-D-xylose-forming) | H+ + UDP-glucuronate ⇌ CO2 + UDP-D-xylose | cytosol | - | - | -
UDP-glucuronate 4-epimerase | UDP-glucuronate ⇌ UDP-D-galacturonate | cytosol | - | LOC100283509 | -
UDPglucose:D-glucose-6-phosphate 1-alpha-D-glucosyltransferase | UDP-glucose + alpha-D-Glucose 6-phosphate → H+ + UDP + alpha,alpha'-Trehalose 6-phosphate | cytosol | - | LOC100284047 | -
Trehalose-6-phosphate phosphohydrolase | H2O + alpha,alpha'-Trehalose 6-phosphate → Orthophosphate + alpha,alpha-Trehalose | cytosol | - | GRMZM2G041249 | -
alpha,alpha-trehalose glucohydrolase | H2O + alpha,alpha-Trehalose → 2 D-Glucose | cytosol | - | LOC100274341 | -
cellobiose glucohydrolase | 2 D-Glucose → H2O + Cellobiose | cytosol | - | LOC103630720 or LOC100272694 | -
cellobiose glucohydrolase | H2O + Cellobiose → 2 beta-D-Glucose | cytosol | - | - | -
beta-D-Glucoside glucohydrolase | H2O + Cellobiose ⇌ 2 beta-D-Glucose | cytosol | - | LOC103646265 | -
D-Glucoside glucohydrolase | H2O + D-Glucoside → alpha-D-Glucose + ROH | cytosol | - | LOC100284704 and LOC100280755 | -
1,4-alpha-D-Glucan:1,4-alpha-D-glucan 4-alpha-D-glycosyltransferase | Maltose → Amylose + Glucose | cytosol | - | LOC100274483 and LOC100192900 | -
UDP-glucose:D-fructose-6-phosphate 2-alpha-D-glucosyltransferase | D-Fructose 6-phosphate + UDP-D-glucose ⇌ Uridine 5'-diphosphate + Sucrose 6F-phosphate | cytosol | - | sm1 | -
maltose glucohydrolase | H2O + Maltose → 2 alpha-D-Glucose | compartment p | - | LOC542710 or LOC542710 | -
1,4-alpha-D-Glucan:1,4-alpha-D-glucan 6-alpha-D-(1,4-alpha-D-glucano)-transferase | 2 Amylose → Starch | compartment p | - | GRMZM2G428518 or LOC100383593 or LOC100191764 | -
1,4-alpha-D-Glucan maltohydrolase | Starch → Maltose + Maltodextrin | compartment p | - | LOC100191764 | -
1,4-alpha-D-Glucan:1,4-alpha-D-glucan 4-alpha-D-glycosyltransferase | Maltose → Amylose + Glucose | compartment p | - | LOC100280624 and LOC100280624 | -
1,4-alpha-D-Glucan:orthophosphate alpha-D-glucosyltransferase | D-Glucose 1-phosphate + Amylose → Orthophosphate + Starch | compartment p | - | LOC100191764 | -

Genes: LOC100274341, LOC103625884, LOC542710, LOC103630720, LOC100272694, LOC100279878, LOC606466, LOC542177, LOC100282820, LOC100283899, LOC100283452, LOC100282053, LOC103643994, LOC100283509, GRMZM2G428518, LOC100383593, LOC100191764, LOC100284047, GRMZM2G041249, LOC100284704, LOC100280755, LOC100274483, LOC100192900, LOC100280624, sm1, LOC100282748, LOC103646265

Subsystem: Starch and sucrose metabolism